Glycine and Serine Metabolism in an organism or community that the file does not name
Subsystem of Model Exported from COBRA Toolbox (beggi9/ElAA4), a genome-scale metabolic model of an organism or community that the file does not name. It holds 6 reactions and 5 genes.

- 4-Hydroxy-L-threonine ⇌ Glycine + Glycolaldehyde in the cytoplasm. 4-hydroxy-L-threonine aldolase, encoded by COBRAProtein58.
- L-Serine + 5,6,7,8-Tetrahydrofolate ⇌ H2O + Glycine + 5,10-Methylenetetrahydrofolate in the cytoplasm. Glycine hydroxymethyltransferase, reversible (EC 2.1.2.1), encoded by COBRAProtein211. Rhea 15481, 15483; KEGG R00945; MetaNetX MNXR100142.
- ATP + 4-Hydroxy-L-threonine → H+ + ADP + O-Phospho-4-hydroxy-L-threonine in the cytoplasm. 4-Hydroxy-L-threonine kinase (EC 2.7.1), encoded by COBRAProtein59. Rhea 28788, 28790; MetaNetX MNXR95023.
- NAD+ + 3-Phospho-D-glycerate → H+ + NADH + 3-Phosphohydroxypyruvate in the cytoplasm. Phosphoglycerate dehydrogenase (EC 1.1.1.95), encoded by COBRAProtein177. Rhea 12644, 12643; KEGG R01513; MetaNetX MNXR102527.
- L-Glutamate + 3-Phosphohydroxypyruvate → 2-Oxoglutarate + O-Phospho-L-serine in the cytoplasm. Phosphoserine transaminase (EC 2.6.1.52), encoded by COBRAProtein1024. Rhea 14331, 14329; KEGG R04173; MetaNetX MNXR103225.
- H2O + O-Phospho-L-serine → Phosphate + L-Serine in the cytoplasm. Phosphoserine phosphatase (L-serine) (EC 3.1.3.3), no gene assigned. Rhea 21208, 21211; KEGG R00582; MetaNetX MNXR103260.

Genes: COBRAProtein58, COBRAProtein59, COBRAProtein211, COBRAProtein177, COBRAProtein1024